Microbial metabolism in diverse environments - Terrihabitans soli (part 1 of 2)
KEGG pathway tso01120
Organism: Terrihabitans soli (Prokaryotes > Bacteria > Alphaproteobacteria > Terrihabitans)
Projected from a reference pathway through KEGG orthologs, so not all of it need apply to this organism.
Class: Pathway map

## Pentose phosphate pathway (Pentose phosphate cycle) (module M00004, complete in this genome)
1) beta-D-Glucose 6-phosphate <=> D-Glucono-1,5-lactone 6-phosphate. beta-D-Glucose 6-phosphate + NADP+ <=> D-Glucono-1,5-lactone 6-phosphate + NADPH + H+ (R02736, EC 1.1.1.363, 1.1.1.49). Catalysed by glucose-6-phosphate 1-dehydrogenase: zwf (IZ6_22260). Alternatively: beta-D-Glucose 6-phosphate + NAD+ <=> D-Glucono-1,5-lactone 6-phosphate + NADH + H+ (R10907, EC 1.1.1.363). Catalysed by glucose-6-phosphate 1-dehydrogenase: zwf.
2) D-Glucono-1,5-lactone 6-phosphate <=> 6-Phospho-D-gluconate. D-Glucono-1,5-lactone 6-phosphate + H2O <=> 6-Phospho-D-gluconate (R02035, EC 3.1.1.31). Catalysed by 6-phosphogluconolactonase: IZ6_22250.
3) 6-Phospho-D-gluconate <=> D-Ribulose 5-phosphate. 6-Phospho-D-gluconate + NADP+ <=> D-Ribulose 5-phosphate + CO2 + NADPH + H+ (R01528, EC 1.1.1.44). Catalysed by 6-phosphogluconate dehydrogenase: IZ6_22270. Alternatively: 6-Phospho-D-gluconate + NAD+ <=> D-Ribulose 5-phosphate + CO2 + NADH + H+ (R10221, EC 1.1.1.343). Catalysed by 6-phosphogluconate dehydrogenase: IZ6_22270.
4) D-Ribulose 5-phosphate <=> D-Xylulose 5-phosphate (R01529, EC 5.1.3.1). Catalysed by ribulose-phosphate 3-epimerase: rpe (IZ6_23190).
5) From the product of step 3: D-Ribulose 5-phosphate <=> D-Ribose 5-phosphate. D-Ribose 5-phosphate <=> D-Ribulose 5-phosphate (R01056, EC 5.3.1.6). Catalysed by ribose 5-phosphate isomerase A: rpiA (IZ6_11180).
6) D-Ribose 5-phosphate + D-Xylulose 5-phosphate <=> Sedoheptulose 7-phosphate + D-Glyceraldehyde 3-phosphate. Sedoheptulose 7-phosphate + D-Glyceraldehyde 3-phosphate <=> D-Ribose 5-phosphate + D-Xylulose 5-phosphate (R01641, EC 2.2.1.1). Catalysed by transketolase: IZ6_06020.
7) Sedoheptulose 7-phosphate + D-Glyceraldehyde 3-phosphate <=> D-Erythrose 4-phosphate + D-Fructose 6-phosphate (R08575, EC 2.2.1.2). Catalysed by transaldolase: tal (IZ6_01670).
8) D-Erythrose 4-phosphate + D-Xylulose 5-phosphate <=> D-Fructose 6-phosphate + D-Glyceraldehyde 3-phosphate. D-Fructose 6-phosphate + D-Glyceraldehyde 3-phosphate <=> D-Erythrose 4-phosphate + D-Xylulose 5-phosphate (R01067, EC 2.2.1.1). Catalysed by transketolase: IZ6_06020.
9) D-Fructose 6-phosphate <=> alpha-D-Glucose 6-phosphate. alpha-D-Glucose 6-phosphate <=> D-Fructose 6-phosphate (R13199, EC 5.3.1.9). Catalysed by glucose-6-phosphate isomerase: IZ6_23940.
10) alpha-D-Glucose 6-phosphate <=> beta-D-Glucose 6-phosphate (R02739, EC 5.3.1.9). Catalysed by glucose-6-phosphate isomerase: IZ6_23940.

## Assimilatory sulfate reduction, sulfate => H2S (module M00176, complete in this genome)
1) Sulfate <=> Adenylyl sulfate. ATP + Sulfate <=> Diphosphate + Adenylyl sulfate (R00529, EC 2.7.7.4). Catalysed by bifunctional enzyme CysN/CysC: IZ6_27880; sulfate adenylyltransferase subunit 2: cysD (IZ6_27890).
2) Adenylyl sulfate <=> 3'-Phosphoadenylyl sulfate. ATP + Adenylyl sulfate <=> ADP + 3'-Phosphoadenylyl sulfate (R00509, EC 2.7.1.25). Catalysed by bifunctional enzyme CysN/CysC: IZ6_27880.
3) 3'-Phosphoadenylyl sulfate <=> Sulfite. Thioredoxin + 3'-Phosphoadenylyl sulfate <=> Thioredoxin disulfide + Sulfite + Adenosine 3',5'-bisphosphate (R02021, EC 1.8.4.8). Catalysed by phosphoadenosine phosphosulfate reductase: cysH (IZ6_25880).
4) Sulfite <=> Hydrogen sulfide. Hydrogen sulfide + 3 NADP+ + 3 H2O <=> Sulfite + 3 NADPH + 3 H+ (R00858, EC 1.8.1.2). Catalysed by sulfite reductase (NADPH) flavoprotein alpha-component: cysJ (IZ6_28280), IZ6_30050; sulfite reductase (NADPH) hemoprotein beta-component: cysI (IZ6_28270).

## Assimilatory nitrate reduction, nitrate => ammonia (module M00531, complete in this genome)
1) Nitrate <=> Nitrite. Nitrite + Acceptor + H2O <=> Nitrate + Reduced acceptor (R00798, EC 1.7.99.-). Catalysed by assimilatory nitrate reductase catalytic subunit: nasA (IZ6_30040).
2) Nitrite <=> Ammonia. Ammonia + 2 H2O + 6 Oxidized ferredoxin <=> Nitrite + 6 Reduced ferredoxin + 6 H+ (R00790, EC 1.7.7.1). Catalysed by ferredoxin-nitrite reductase: nirA (IZ6_30060). Alternatively: Ammonia + 3 NAD+ + 2 H2O <=> Nitrite + 3 NADH + 3 H+ (R00787, EC 1.7.1.4). Catalysed by nitrite reductase [NAD(P)H] large subunit: IZ6_30070. Alternatively: Ammonia + 3 NADP+ + 2 H2O <=> Nitrite + 3 NADPH + 3 H+ (R00789, EC 1.7.1.4). Catalysed by nitrite reductase [NAD(P)H] large subunit: IZ6_30070.

## CAM (Crassulacean acid metabolism), dark (module M00168, complete in this genome)
1) Phosphoenolpyruvate + CO2 <=> Oxaloacetate. Orthophosphate + Oxaloacetate <=> H2O + Phosphoenolpyruvate + CO2 (R00345, EC 4.1.1.31). Catalysed by phosphoenolpyruvate carboxylase: IZ6_28230.
2) Oxaloacetate <=> (S)-Malate. (S)-Malate + NAD+ <=> Oxaloacetate + NADH + H+ (R00342, EC 1.1.1.37). Catalysed by malate dehydrogenase: mdh_1 (IZ6_01760).

## CAM (Crassulacean acid metabolism), light (module M00169, complete in this genome)
1) (S)-Malate <=> Pyruvate + CO2. (S)-Malate + NADP+ <=> Pyruvate + CO2 + NADPH + H+ (R00216, EC 1.1.1.40). Catalysed by malate dehydrogenase (oxaloacetate-decarboxylating)(NADP+): dme (IZ6_16120).
2) Pyruvate <=> Phosphoenolpyruvate. ATP + Pyruvate + Orthophosphate <=> AMP + Phosphoenolpyruvate + Diphosphate (R00206, EC 2.7.9.1). Catalysed by pyruvate, orthophosphate dikinase: IZ6_09350.

## Reductive pentose phosphate cycle (Calvin cycle) (module M00165, partly present)
1) CO2 + D-Ribulose 1,5-bisphosphate <=> 3-Phospho-D-glycerate. Reaction R00024. No gene is listed for this step.
2) 3-Phospho-D-glycerate <=> 3-Phospho-D-glyceroyl phosphate. ATP + 3-Phospho-D-glycerate <=> ADP + 3-Phospho-D-glyceroyl phosphate (R01512, EC 2.7.2.3). Catalysed by phosphoglycerate kinase: pgk (IZ6_06000).
3) 3-Phospho-D-glyceroyl phosphate <=> D-Glyceraldehyde 3-phosphate. D-Glyceraldehyde 3-phosphate + Orthophosphate + NAD+ <=> 3-Phospho-D-glyceroyl phosphate + NADH + H+ (R01061, EC 1.2.1.12). Catalysed by glyceraldehyde 3-phosphate dehydrogenase (phosphorylating): gapA (IZ6_06010).
4) D-Glyceraldehyde 3-phosphate <=> Glycerone phosphate (R01015, EC 5.3.1.1). Catalysed by triosephosphate isomerase (TIM): tpiA (IZ6_17830).
5) D-Glyceraldehyde 3-phosphate + Glycerone phosphate <=> D-Fructose 1,6-bisphosphate. D-Fructose 1,6-bisphosphate <=> Glycerone phosphate + D-Glyceraldehyde 3-phosphate (R01068, EC 4.1.2.13). Catalysed by fructose-bisphosphate aldolase, class II: IZ6_05990.
6) D-Fructose 1,6-bisphosphate <=> D-Fructose 6-phosphate. D-Fructose 1,6-bisphosphate + H2O <=> D-Fructose 6-phosphate + Orthophosphate (R00762, EC 3.1.3.11). Catalysed by fructose-1,6-bisphosphatase II / sedoheptulose-1,7-bisphosphatase: IZ6_16340.
7) D-Fructose 6-phosphate + D-Glyceraldehyde 3-phosphate <=> D-Erythrose 4-phosphate + D-Xylulose 5-phosphate. Reaction R01067 (IZ6_06020), as in step 8 of module M00004.
8) D-Erythrose 4-phosphate + Glycerone phosphate <=> Sedoheptulose 1,7-bisphosphate. Sedoheptulose 1,7-bisphosphate <=> Glycerone phosphate + D-Erythrose 4-phosphate (R01829, EC 4.1.2.13). Catalysed by fructose-bisphosphate aldolase, class II: IZ6_05990.
9) From the product of step 7: D-Erythrose 4-phosphate + D-Fructose 6-phosphate <=> Sedoheptulose 7-phosphate + D-Glyceraldehyde 3-phosphate. Reaction R08575 (tal), as in step 7 of module M00004.
10) From the product of step 8: Sedoheptulose 1,7-bisphosphate <=> Sedoheptulose 7-phosphate. Sedoheptulose 1,7-bisphosphate + H2O <=> Sedoheptulose 7-phosphate + Orthophosphate (R01845, EC 3.1.3.11, 3.1.3.37). Catalysed by fructose-1,6-bisphosphatase II / sedoheptulose-1,7-bisphosphatase: IZ6_16340.
11) Sedoheptulose 7-phosphate + D-Glyceraldehyde 3-phosphate <=> D-Ribose 5-phosphate + D-Xylulose 5-phosphate. Reaction R01641 (IZ6_06020), as in step 6 of module M00004.
12) D-Ribose 5-phosphate <=> D-Ribulose 5-phosphate. Reaction R01056 (rpiA), as in step 5 of module M00004.
13) From the product of step 11: D-Xylulose 5-phosphate <=> D-Ribulose 5-phosphate. Reaction R01529 (rpe), as in step 4 of module M00004.
14) D-Ribulose 5-phosphate <=> D-Ribulose 1,5-bisphosphate. Reaction R01523. No gene is listed for this step.

## Reductive citrate cycle (Arnon-Buchanan cycle) (module M00173, partly present)
1) Acetyl-CoA <=> Pyruvate. Reaction R01196 or R10866. No gene is listed for this step.
2) Pyruvate <=> Phosphoenolpyruvate. Reaction R00206 (IZ6_09350), as in step 2 of module M00169.
3) Phosphoenolpyruvate <=> Oxaloacetate. Reaction R00345 (IZ6_28230), as in step 1 of module M00168.
4) Oxaloacetate <=> (S)-Malate. Reaction R00342 (mdh_1), as in step 2 of module M00168.
5) (S)-Malate <=> Fumarate. (S)-Malate <=> Fumarate + H2O (R01082, EC 4.2.1.2). Catalysed by fumarate hydratase, class II: fumC (IZ6_21270).
6) Fumarate <=> Succinate. Quinone + Succinate <=> Hydroquinone + Fumarate (R02164, EC 1.3.5.1). Catalysed by succinate dehydrogenase flavoprotein subunit: sdhA (IZ6_01820); succinate dehydrogenase iron-sulfur subunit: sdhB (IZ6_01800); succinate dehydrogenase cytochrome b subunit: IZ6_01840; succinate dehydrogenase membrane anchor subunit: IZ6_01830.
7) Succinate <=> Succinyl-CoA. ATP + Succinate + CoA <=> ADP + Orthophosphate + Succinyl-CoA (R00405, EC 6.2.1.5). Catalysed by succinyl-CoA synthetase alpha subunit: sucD (IZ6_09900); succinyl-CoA synthetase beta subunit: sucC (IZ6_09890).
8) Succinyl-CoA <=> 2-Oxoglutarate. Reaction R01197. No gene is listed for this step.
9) 2-Oxoglutarate <=> Isocitrate. Isocitrate + NADP+ <=> 2-Oxoglutarate + CO2 + NADPH + H+ (R00267, EC 1.1.1.42). Catalysed by isocitrate dehydrogenase: icdA (IZ6_23210).
10) Isocitrate <=> cis-Aconitate. Isocitrate <=> cis-Aconitate + H2O (R01900, EC 4.2.1.3). Catalysed by aconitate hydratase: IZ6_02160.
11) cis-Aconitate <=> Citrate. Citrate <=> cis-Aconitate + H2O (R01325, EC 4.2.1.3). Catalysed by aconitate hydratase: IZ6_02160.
12) Citrate <=> (3S)-Citryl-CoA. Reaction R01322. No gene is listed for this step.
13) (3S)-Citryl-CoA <=> Oxaloacetate + Acetyl-CoA. Reaction R00354. No gene is listed for this step.

## Formaldehyde assimilation, serine pathway (module M00346, partly present)
1) Glycine <=> L-Serine. 5,10-Methylenetetrahydrofolate + Glycine + H2O <=> Tetrahydrofolate + L-Serine (R00945, EC 2.1.2.1). Catalysed by glycine hydroxymethyltransferase: glyA (IZ6_13590).
2) L-Serine <=> Hydroxypyruvate. L-Serine + Glyoxylate <=> Hydroxypyruvate + Glycine (R00588, EC 2.6.1.45). Catalysed by alanine-glyoxylate transaminase / serine-glyoxylate transaminase / serine-pyruvate transaminase: IZ6_03910.
3) Hydroxypyruvate <=> D-Glycerate. D-Glycerate + NAD+ <=> Hydroxypyruvate + NADH + H+ (R01388, EC 1.1.1.26). Catalysed by glyoxylate reductase: IZ6_03620, IZ6_31310.
4) D-Glycerate <=> 2-Phospho-D-glycerate. D-Glycerate + ATP <=> 2-Phospho-D-glycerate + ADP (R08572, EC 2.7.1.165). Catalysed by glycerate 2-kinase: IZ6_02680.
5) 2-Phospho-D-glycerate <=> Phosphoenolpyruvate. 2-Phospho-D-glycerate <=> Phosphoenolpyruvate + H2O (R00658, EC 4.2.1.11). Catalysed by enolase 1/2/3: eno (IZ6_17750).
6) Phosphoenolpyruvate <=> Oxaloacetate. Reaction R00345 (IZ6_28230), as in step 1 of module M00168.
7) Oxaloacetate <=> (S)-Malate. Reaction R00342 (mdh_1), as in step 2 of module M00168.
8) (S)-Malate <=> L-Malyl-CoA. Reaction R01256. No gene is listed for this step.
9) L-Malyl-CoA <=> Glyoxylate. Reaction R00473. No gene is listed for this step.
10) Glyoxylate <=> Glycine. Reaction R00588 (IZ6_03910), as in step 2 of module M00346.

## Methylcitrate cycle (module M00982, partly present)
1) Oxaloacetate + Propanoyl-CoA <=> 2-Methylcitrate. Reaction R00931. No gene is listed for this step.
2) 2-Methylcitrate <=> 2-Methyl-trans-aconitate. Reaction R11263. No gene is listed for this step.
3) 2-Methyl-trans-aconitate <=> (Z)-But-2-ene-1,2,3-tricarboxylate. Reaction R11264. No gene is listed for this step.
Alternative to steps 2-3: 2-Methylcitrate <=> (Z)-But-2-ene-1,2,3-tricarboxylate. 2-Methylcitrate <=> (Z)-But-2-ene-1,2,3-tricarboxylate + H2O (R04424, EC 4.2.1.79). Catalysed by 2-methylcitrate dehydratase: IZ6_19720.
4) (Z)-But-2-ene-1,2,3-tricarboxylate <=> (2S,3R)-3-Hydroxybutane-1,2,3-tricarboxylate. (2S,3R)-3-Hydroxybutane-1,2,3-tricarboxylate <=> (Z)-But-2-ene-1,2,3-tricarboxylate + H2O (R04425, EC 4.2.1.99). Catalysed by aconitate hydratase A / 2-methylisocitrate dehydratase: IZ6_02160.
5) (2S,3R)-3-Hydroxybutane-1,2,3-tricarboxylate <=> Succinate. (2S,3R)-3-Hydroxybutane-1,2,3-tricarboxylate <=> Pyruvate + Succinate (R00409, EC 4.1.3.30). Catalysed by methylisocitrate lyase: prpB_1 (IZ6_19820), prpB_2 (IZ6_29220).
6) Succinate <=> Fumarate. Reaction R02164 (sdhA, sdhB, IZ6_01840, IZ6_01830), as in step 6 of module M00173.
7) Fumarate <=> (S)-Malate. Reaction R01082 (fumC), as in step 5 of module M00173.
8) (S)-Malate <=> Oxaloacetate. Reaction R00342 (mdh_1), as in step 2 of module M00168.

## Ectoine biosynthesis, aspartate => ectoine (module M00033, partly present)
1) L-Aspartate <=> 4-Phospho-L-aspartate. ATP + L-Aspartate <=> ADP + 4-Phospho-L-aspartate (R00480, EC 2.7.2.4). Catalysed by aspartate kinase: IZ6_04660.
2) 4-Phospho-L-aspartate <=> L-Aspartate 4-semialdehyde. L-Aspartate 4-semialdehyde + Orthophosphate + NADP+ <=> 4-Phospho-L-aspartate + NADPH + H+ (R02291, EC 1.2.1.11). Catalysed by aspartate-semialdehyde dehydrogenase: asd (IZ6_01870).
3) L-Aspartate 4-semialdehyde <=> L-2,4-Diaminobutanoate. L-Glutamate + L-Aspartate 4-semialdehyde <=> 2-Oxoglutarate + L-2,4-Diaminobutanoate (R06977, EC 2.6.1.76). Catalysed by diaminobutyrate-2-oxoglutarate transaminase: ectB (IZ6_20380).
4) L-2,4-Diaminobutanoate <=> N(gamma)-Acetyldiaminobutyrate. Reaction R06978. No gene is listed for this step.
5) N(gamma)-Acetyldiaminobutyrate <=> Ectoine. Reaction R06979. No gene is listed for this step.

## Further reactions
Acetyl-CoA <=> Malonyl-CoA. ATP + Acetyl-CoA + HCO3- <=> ADP + Orthophosphate + Malonyl-CoA (R00742, EC 6.4.1.2). Catalysed by acetyl-CoA carboxylase, biotin carboxylase subunit: IZ6_18380; acetyl-CoA carboxylase carboxyl transferase subunit alpha: accA (IZ6_04500); acetyl-CoA carboxylase carboxyl transferase subunit beta: accD (IZ6_28570); acetyl-CoA carboxylase biotin carboxyl carrier protein: accB (IZ6_18370).
3-Hydroxypropionyl-CoA <=> Propenoyl-CoA. 3-Hydroxypropionyl-CoA <=> Propenoyl-CoA + H2O (R03045, EC 4.2.1.17). Catalysed by 3-hydroxyacyl-CoA dehydrogenase / enoyl-CoA hydratase / 3-hydroxybutyryl-CoA epimerase: IZ6_16370.
Crotonoyl-CoA <=> (S)-3-Hydroxybutanoyl-CoA. (S)-3-Hydroxybutanoyl-CoA <=> Crotonoyl-CoA + H2O (R03026, EC 4.2.1.17). Catalysed by 3-hydroxyacyl-CoA dehydrogenase / enoyl-CoA hydratase / 3-hydroxybutyryl-CoA epimerase: IZ6_16370.
(S)-3-Hydroxybutanoyl-CoA <=> Acetoacetyl-CoA. (S)-3-Hydroxybutanoyl-CoA + NAD+ <=> Acetoacetyl-CoA + NADH + H+ (R01975, EC 1.1.1.35). Catalysed by 3-hydroxyacyl-CoA dehydrogenase / enoyl-CoA hydratase / 3-hydroxybutyryl-CoA epimerase: IZ6_16370.
Acetoacetyl-CoA <=> Acetyl-CoA. 2 Acetyl-CoA <=> CoA + Acetoacetyl-CoA (R00238, EC 2.3.1.9). Catalysed by acetyl-CoA C-acetyltransferase: IZ6_16360, IZ6_22130.
Catechol <=> 2-Hydroxymuconate semialdehyde. Catechol + Oxygen <=> 2-Hydroxymuconate semialdehyde (R00816, EC 1.13.11.2). Catalysed by catechol 2,3-dioxygenase: IZ6_17430.
4-Methylcatechol <=> 2-Hydroxy-5-methyl-cis,cis-muconic semialdehyde. 4-Methylcatechol + Oxygen <=> 2-Hydroxy-5-methyl-cis,cis-muconic semialdehyde (R05295, EC 1.13.11.2). Catalysed by catechol 2,3-dioxygenase: IZ6_17430.
Oxaloacetate + Acetyl-CoA <=> Citrate. Citrate + CoA <=> Acetyl-CoA + H2O + Oxaloacetate (R00351, EC 2.3.3.1). Catalysed by citrate synthase: IZ6_15150.
Isocitrate <=> Oxalosuccinate. Isocitrate + NADP+ <=> Oxalosuccinate + NADPH + H+ (R01899, EC 1.1.1.42). Catalysed by isocitrate dehydrogenase: icdA.
Oxalosuccinate <=> 2-Oxoglutarate. Oxalosuccinate <=> 2-Oxoglutarate + CO2 (R00268, EC 1.1.1.42). Catalysed by isocitrate dehydrogenase: icdA.
2-Oxoglutarate <=> L-Glutamate. L-Glutamate + NADP+ + H2O <=> 2-Oxoglutarate + Ammonia + NADPH + H+ (R00248, EC 1.4.1.13). Catalysed by glutamate synthase (NADPH) large chain: gltB (IZ6_05410); glutamate synthase (NADPH) small chain: gltD (IZ6_05430).
5-Oxopentanoate <=> Glutarate. 5-Oxopentanoate + NAD+ + H2O <=> Glutarate + NADH + H+ (R02401, EC 1.2.1.20). Catalysed by succinate-semialdehyde dehydrogenase / glutarate-semialdehyde dehydrogenase: IZ6_03320, IZ6_06800, gabD (IZ6_29310).
(S)-2-Hydroxyglutarate <=> 2-Oxoglutarate. (S)-2-Hydroxyglutarate + Quinone <=> 2-Oxoglutarate + Hydroquinone (R12217, EC 1.1.5.13). Catalysed by (S)-2-hydroxyglutarate dehydrogenase: IZ6_26690.
5-Carboxy-2-pentenoyl-CoA <=> (3S)-3-Hydroxyadipyl-CoA. 5-Carboxy-2-pentenoyl-CoA + H2O <=> (3S)-3-Hydroxyadipyl-CoA (R06942, EC 4.2.1.17). Catalysed by 3-hydroxyacyl-CoA dehydrogenase / enoyl-CoA hydratase / 3-hydroxybutyryl-CoA epimerase: IZ6_16370.
(3S)-3-Hydroxyadipyl-CoA <=> 3-Oxoadipyl-CoA. (3S)-3-Hydroxyadipyl-CoA + NAD+ <=> 3-Oxoadipyl-CoA + NADH + H+ (R06941, EC 1.1.1.157, 1.1.1.35). Catalysed by 3-hydroxybutyryl-CoA dehydrogenase: hbdA (IZ6_03020); 3-hydroxyacyl-CoA dehydrogenase / enoyl-CoA hydratase / 3-hydroxybutyryl-CoA epimerase: IZ6_16370.
Acetate <=> Acetyl-CoA. ATP + Acetate + CoA <=> AMP + Diphosphate + Acetyl-CoA (R00235, EC 6.2.1.1). Catalysed by acetyl-CoA synthetase: acsA (IZ6_02440).
10-Formyltetrahydrofolate <=> 5,10-Methenyltetrahydrofolate. 5,10-Methenyltetrahydrofolate + H2O <=> 10-Formyltetrahydrofolate + H+ (R01655, EC 3.5.4.9). Catalysed by methylenetetrahydrofolate dehydrogenase (NADP+) / methenyltetrahydrofolate cyclohydrolase: folD (IZ6_00860).
5,10-Methenyltetrahydrofolate <=> 5,10-Methylenetetrahydrofolate. 5,10-Methylenetetrahydrofolate + NADP+ <=> 5,10-Methenyltetrahydrofolate + NADPH (R01220, EC 1.5.1.5). Catalysed by methylenetetrahydrofolate dehydrogenase (NADP+) / methenyltetrahydrofolate cyclohydrolase: folD.
5,10-Methylenetetrahydrofolate <=> 5-Methyltetrahydrofolate. 5-Methyltetrahydrofolate + NAD+ <=> 5,10-Methylenetetrahydrofolate + NADH + H+ (R07168, EC 1.5.1.54). Catalysed by methylenetetrahydrofolate reductase (NADH): IZ6_22090.
Maleic acid <=> Fumarate (R01087, EC 5.2.1.1). Catalysed by maleate isomerase: IZ6_13930.
(2R)-3-Sulfolactate <=> 3-Sulfopyruvate. (2R)-3-Sulfolactate + NAD+ <=> 3-Sulfopyruvate + NADH + H+ (R07136, EC 1.1.1.337, 1.1.1.37). Catalysed by malate dehydrogenase: mdh_1; L-2-hydroxycarboxylate dehydrogenase (NAD+): mdh_2 (IZ6_03830).
3-Oxopropanoate <=> Acetyl-CoA. 3-Oxopropanoate + CoA + NAD+ <=> Acetyl-CoA + CO2 + NADH + H+ (R00705, EC 1.2.1.18, 1.2.1.27). Catalysed by malonate-semialdehyde dehydrogenase (acetylating) / methylmalonate-semialdehyde dehydrogenase: IZ6_01370.
3-Oxopropanoate <=> Acetyl-CoA. 3-Oxopropanoate + CoA + NADP+ <=> Acetyl-CoA + CO2 + NADPH + H+ (R00706, EC 1.2.1.18). Catalysed by malonate-semialdehyde dehydrogenase (acetylating) / methylmalonate-semialdehyde dehydrogenase: IZ6_01370.
Oxaloacetate <=> Phosphoenolpyruvate. ATP + Oxaloacetate <=> ADP + Phosphoenolpyruvate + CO2 (R00341, EC 4.1.1.49). Catalysed by phosphoenolpyruvate carboxykinase (ATP): pckA (IZ6_28360).
2-Oxo-2,3-dihydrofuran-5-acetate <=> 3-Oxoadipate. 2-Oxo-2,3-dihydrofuran-5-acetate + H2O <=> 3-Oxoadipate (R02991, EC 3.1.1.24). Catalysed by 3-oxoadipate enol-lactonase: pcaD_1 (IZ6_06840), pcaD_2 (IZ6_16650).
4,5-Dihydroxyphthalate <=> 3,4-Dihydroxybenzoate. 4,5-Dihydroxyphthalate <=> 3,4-Dihydroxybenzoate + CO2 (R01635, EC 4.1.1.55). Catalysed by 4,5-dihydroxyphthalate decarboxylase: IZ6_03430, IZ6_06900.
Glycolate <=> Glyoxylate. Glycolate + Oxygen <=> Glyoxylate + Hydrogen peroxide (R00475, EC 1.1.3.15). Catalysed by glycolate dehydrogenase FAD-linked subunit: IZ6_29910; glycolate dehydrogenase FAD-binding subunit: IZ6_29920; glycolate dehydrogenase iron-sulfur subunit: glcF (IZ6_29930).
Glycolate <=> Glyoxylate. Glycolate + Acceptor <=> Glyoxylate + Reduced acceptor (R00476, EC 1.1.99.14). Catalysed by glycolate dehydrogenase FAD-linked subunit: IZ6_29910; glycolate dehydrogenase FAD-binding subunit: IZ6_29920; glycolate dehydrogenase iron-sulfur subunit: glcF.
Glycolate <=> Glyoxylate. Glycolate + NAD+ <=> Glyoxylate + NADH + H+ (R00717, EC 1.1.1.26). Catalysed by glyoxylate reductase: IZ6_03620, IZ6_31310.
Pyruvate <=> Phosphoenolpyruvate. ATP + Pyruvate <=> ADP + Phosphoenolpyruvate (R00200, EC 2.7.1.40). Catalysed by pyruvate kinase: IZ6_02670.
Pyruvate <=> Acetyl-CoA. Pyruvate + CoA + NAD+ <=> Acetyl-CoA + CO2 + NADH + H+ (R00209, EC 1.2.1.104). Catalysed by pyruvate dehydrogenase E1 component subunit alpha: pdhA (IZ6_17690); pyruvate dehydrogenase E1 component subunit beta: pdhB (IZ6_17680); dihydrolipoyl dehydrogenase: lpdA (IZ6_01720), IZ6_17660; pyruvate dehydrogenase E2 component (dihydrolipoyllysine-residue acetyltransferase): IZ6_17670.
Succinate semialdehyde <=> Succinate. Succinate semialdehyde + NAD+ + H2O <=> Succinate + NADH + H+ (R00713, EC 1.2.1.16). Catalysed by succinate-semialdehyde dehydrogenase / glutarate-semialdehyde dehydrogenase: IZ6_03320, IZ6_06800, gabD.
Succinate semialdehyde <=> Succinate. Succinate semialdehyde + NADP+ + H2O <=> Succinate + NADPH + H+ (R00714, EC 1.2.1.16, 1.2.1.79). Catalysed by succinate-semialdehyde dehydrogenase / glutarate-semialdehyde dehydrogenase: IZ6_03320, IZ6_06800, gabD.
